# Cardiolipin Biosynthesis CL(15:0/18:0/a-21:0/22:0) (SMP0221840)

Organism: Homo sapiens
Category: Metabolite Pathway / Metabolic

## Summary
Cardiolipin (CL) is an important component of the inner mitochondrial membrane where it constitutes about 20% of the total lipid composition. It is essential for the optimal function of numerous enzymes that are involved in mitochondrial energy metabolism (Wikipedia). Cardiolipin biosynthesis occurs mainly in the mitochondria, but there also exists an alternative synthesis route for CDP-diacylglycerol that takes place in the endoplasmic reticulum. This second route may supplement this pathway. All membrane-localized enzymes are coloured dark green in the image. First, dihydroxyacetone phosphate (or glycerone phosphate) from glycolysis is used by the cytosolic enzyme glycerol-3-phosphate dehydrogenase [NAD(+)] to synthesize sn-glycerol 3-phosphate. Second, the mitochondrial outer membrane enzyme glycerol-3-phosphate acyltransferase esterifies an acyl-group to the sn-1 position of sn-glycerol 3-phosphate to form 1-acyl-sn-glycerol 3-phosphate (lysophosphatidic acid or LPA). Third, the enzyme 1-acyl-sn-glycerol-3-phosphate acyltransferase converts LPA into phosphatidic acid (PA or 1,2-diacyl-sn-glycerol 3-phosphate) by esterifying an acyl-group to the sn-2 position of the glycerol backbone. PA is then transferred to the inner mitochondrial membrane to continue cardiolipin synthesis. Fourth, magnesium-dependent phosphatidate cytidylyltransferase catalyzes the conversion of PA into CDP-diacylglycerol. Fifth, CDP-diacylglycerol--glycerol-3-phosphate 3-phosphatidyltransferase synthesizes phosphatidylglycerophosphate (PGP). Sixth, phosphatidylglycerophosphatase and protein-tyrosine phosphatase dephosphorylates PGP to form phosphatidylglycerol (PG). Last, cardiolipin synthase catalyzes the synthesis of cardiolipin by transferring a phosphatidyl group from a second CDP-diacylglycerol to PG. It requires a divalent metal cation cofactor.

## Reactions among these elements
1. Dihydroxyacetone phosphate + NADH => Glycerol 3-phosphate + NAD; enzyme: Glycerol-3-phosphate dehydrogenase [NAD(+)], cytoplasmic (GPD1)
2. CDP-DG(15:0/15:0) + Glycerol 3-phosphate => PGP(15:0/15:0) + Cytidine monophosphate; enzyme: CDP-diacylglycerol--glycerol-3-phosphate 3-phosphatidyltransferase, mitochondrial

## Proteins
Glycerol-3-phosphate dehydrogenase [NAD(+)], cytoplasmic (GPD1, P21695); 1-Acyl-sn-glycerol-3-phosphate acyltransferase epsilon (AGPAT5, Q9NUQ2); Phosphatidate cytidylyltransferase 2 (CDS2, O95674); CDP-diacylglycerol--glycerol-3-phosphate 3-phosphatidyltransferase, mitochondrial (PGS1, Q32NB8); Phosphatidylglycerophosphatase and protein-tyrosine phosphatase 1 (PTPMT1, Q8WUK0); Cardiolipin synthase (CRLS1, Q9UJA2); Glycerol-3-phosphate acyltransferase

## Genes in the diagram
GPAM

## Metabolites
CDP-DG(15:0/15:0); Coenzyme A; Cytidine monophosphate; Cytidine triphosphate; Dihydroxyacetone phosphate; Glycerol 3-phosphate; Hydrogen Ion; LysoPA(15:0/0:0); NAD; NADH; Oleoyl-CoA; PA(15:0/15:0); PG(16:0/16:0); PGP(15:0/15:0); Phosphate; Pyrophosphate; Tetradecanoyl-CoA ; Water

## References
PMID 16678169, PMID 21173190, PMID 22409430, PMID 16460752, PMID 24549054, PMID 7772607, PMID 14702039, PMID 17974005